1122984.13 (emmamglass/PATHGENN): Exchange and demand reactions
Organism: Prevotella intermedia ATCC 25611 = DSM 20706
53 reactions.

Boundary reactions, extracellular, both ways: BIOT; L-Leucine; Thiamin; Citrulline; Riboflavin; Mn2+; Co2+; L-Methionine; L-Alanine; Na+; PAN; Nicotinamide; L-Tryptophan; Deoxyadenosine; Mg; Ca2+; L-Phenylalanine; Deoxycytidine; Phosphate; Pyridoxol; L-Proline; L-Tyrosine; Orotate; Oxaloacetate; Folate; Cl-; L-Cysteine; K+; Trithionate; L-Histidine; L-Valine; Tetrathionate; Fe2+; H+; Sulfite; H2O; Citrate; Menaquinol 8; Nitrite; methymenaquinol 7; D-fructose-6-phosphate; L-Arginine; L-Asparagine; L-Aspartate; L-Glutamine; L-Glutamate; Glycine; L-Isoleucine; L-Lysine; L-Serine; L-Threonine; D-Glucose.
Boundary reactions, cytosol, leaves the system: Biomass.